Organism: Escherichia coli
Category: Metabolic

## Description
Phospholipids are membrane components in E. coli. The major phospholipids of E. coli are phosphatidylethanolamine, phosphatidylglycerol and cardiolipin. All phospholipids contain sn-glycerol-3-phosphate esterified with fatty acids at the sn-1 and sn-2 positions. The reaction starts from a glycerone phosphate (dihydroxyacetone phosphate) produced in glycolysis. The glycerone phosphate is transformed to a sn-glycerol 3-phosphate (glycerol 3 phosphate) by NADPH driven glycerol-3-phosphate dehydrogenase. Sn-glycerol 3-phosphate is transformed to a 1-acyl-sn-glycerol 3-phosphate(1-oleyl-2-lyso-phosphatidate , 1-palmitoylglycerol 3-phosphate , 1-stearoyl-sn-glycerol 3-phosphate). This can be achieve by a sn-glycerol-3-phosphate 1-0-acyltransferase that interacts either with a long-chain acyl-CoA or with an acyl-[acp]. The 1-acyl-sn-glycerol 3-phosphate is transformed into a 1,2-diacyl-sn-glycerol 3-phosphate through a 1-acylglycerol-3-phosphate O-acyltransferase. This compound is then converted into a CPD-diacylglycerol through a CTP (phosphatidate cytididyltransferase. CPD-diacylglycerol can be transformed either to a L-1-phosphatidylserine or a L-1-phosphatidylglycerol-phosphate through a phosphatidylserine synthase or a phosphatidylglycerophosphate synthase respectively. The L-1-phosphatidylserine transforms into L-1-phosphatidylethanolamine through a phosphatidylserine decarboxylase, o the other hand L-1-phosphatidylglycerol-phosphate gets transformed into a L-1-phosphatidyl-glycerol through a phosphatidylglycerophosphatase. These 2 products combines produce a cardiolipin and a ethanolamine. The L-1 phosphatidyl-glycerol can also interact with cardiolipin synthase resulting in a glycerol and a cardiolipin.

## References
PMID 26443744

Pathway: Phospholipid Biosynthesis CL(12:0/14:1(11Z)/16:0/26:1(11Z)) (PW757921)